Cardiolipin Biosynthesis CL(a-13:0/i-20:0/i-14:0/i-16:0)[rac] (PW498287)

Organism: Homo sapiens
Category: Metabolic

Summary
Cardiolipin (CL) is an important component of the inner mitochondrial membrane where it constitutes about 20% of the total lipid composition. It is essential for the optimal function of numerous enzymes that are involved in mitochondrial energy metabolism (Wikipedia). Cardiolipin biosynthesis occurs mainly in the mitochondria, but there also exists an alternative synthesis route for CDP-diacylglycerol that takes place in the endoplasmic reticulum. This second route may supplement this pathway. All membrane-localized enzymes are coloured dark green in the image. First, dihydroxyacetone phosphate (or glycerone phosphate) from glycolysis is used by the cytosolic enzyme glycerol-3-phosphate dehydrogenase [NAD(+)] to synthesize sn-glycerol 3-phosphate. Second, the mitochondrial outer membrane enzyme glycerol-3-phosphate acyltransferase esterifies an acyl-group to the sn-1 position of sn-glycerol 3-phosphate to form 1-acyl-sn-glycerol 3-phosphate (lysophosphatidic acid or LPA). Third, the enzyme 1-acyl-sn-glycerol-3-phosphate acyltransferase converts LPA into phosphatidic acid (PA or 1,2-diacyl-sn-glycerol 3-phosphate) by esterifying an acyl-group to the sn-2 position of the glycerol backbone. PA is then transferred to the inner mitochondrial membrane to continue cardiolipin synthesis. Fourth, magnesium-dependent phosphatidate cytidylyltransferase catalyzes the conversion of PA into CDP-diacylglycerol. Fifth, CDP-diacylglycerol--glycerol-3-phosphate 3-phosphatidyltransferase synthesizes phosphatidylglycerophosphate (PGP). Sixth, phosphatidylglycerophosphatase and protein-tyrosine phosphatase dephosphorylates PGP to form phosphatidylglycerol (PG). Last, cardiolipin synthase catalyzes the synthesis of cardiolipin by transferring a phosphatidyl group from a second CDP-diacylglycerol to PG. It requires a divalent metal cation cofactor.

Reactions among these elements
1. Dihydroxyacetone phosphate + NADH => Glycerol 3-phosphate + NAD; enzyme: Glycerol-3-phosphate dehydrogenase [NAD(+)], cytoplasmic (GPD1)
2. Anteisotridecanoyl-CoA + Glycerol 3-phosphate => Coenzyme A + LysoPA(a-13:0/0:0); enzyme: Glycerol-3-phosphate acyltransferase (GPAM)
3. LysoPA(a-13:0/0:0) + Isoeicosanoyl-CoA => PA(a-13:0/i-20:0) + Coenzyme A; enzyme: 1-Acyl-sn-glycerol-3-phosphate acyltransferase epsilon (AGPAT5)
4. Cytidine triphosphate + PA(a-13:0/i-20:0) => Pyrophosphate + CDP-DG(a-13:0/i-20:0); enzyme: Phosphatidate cytidylyltransferase 2 (CDS2)
5. CDP-DG(a-13:0/i-20:0) + Glycerol 3-phosphate => PGP(a-13:0/i-20:0) + Cytidine monophosphate; enzyme: CDP-diacylglycerol--glycerol-3-phosphate 3-phosphatidyltransferase, mitochondrial (PGS1)

Proteins
Glycerol-3-phosphate dehydrogenase [NAD(+)], cytoplasmic (GPD1, P21695); 1-Acyl-sn-glycerol-3-phosphate acyltransferase epsilon (AGPAT5, Q9NUQ2); Phosphatidate cytidylyltransferase 2 (CDS2, O95674); CDP-diacylglycerol--glycerol-3-phosphate 3-phosphatidyltransferase, mitochondrial (PGS1, Q32NB8); Phosphatidylglycerophosphatase and protein-tyrosine phosphatase 1 (PTPMT1, Q8WUK0); Cardiolipin synthase (CRLS1, Q9UJA2); Glycerol-3-phosphate acyltransferase

Genes in the diagram
GPAM

Metabolites
Anteisotridecanoyl-CoA; CDP-DG(a-13:0/i-20:0); CDP-DG(i-14:0/i-16:0); Coenzyme A; Cytidine monophosphate; Cytidine triphosphate; Dihydroxyacetone phosphate; Glycerol 3-phosphate; Hydrogen Ion; Isoeicosanoyl-CoA; LysoPA(a-13:0/0:0); NAD; NADH; PA(a-13:0/i-20:0); PG(16:0/16:0); PGP(a-13:0/i-20:0); Phosphate; Pyrophosphate; Water

References
PMID 16678169, PMID 21173190, PMID 22409430